Path2Models BMID000000140470: Nicotinate and nicotinamide metabolism
Organism: Shewanella loihica (strain ATCC BAA-1088 / PV-4)
17 reactions and 27 genes.
The model assigns no subsystems; reactions are grouped by the KEGG pathway of their KEGG reaction, so a group may be only a fragment of its pathway. Arrows are two-way because the pipeline did not curate directions.

reaction | equation | compartment | EC | gene rule | PMID
MNXR55085_i: L-aspartate:oxygen oxidoreductase | H(+) + hydrogen peroxide + Iminoaspartate <=> dioxygen + L-aspartate(1-) | intracellular | 1.4.3.16 | Shew_1047 or MetaCyc_GHQJ_1070_MONOMER | -
MNXR60407_i: L-aspartate:NADP+ oxidoreductase (deaminating) | H(+) + H(+) + Iminoaspartate + NADPH <=> L-aspartate(1-) + NADP(+) | intracellular | 1.4.1.21 | Shew_1047 | -
MNXR55081_i: L-aspartate:NAD+ oxidoreductase (deaminating) | H(+) + H(+) + NADH(2-) + Iminoaspartate <=> L-aspartate(1-) + NAD(+) | intracellular | 1.4.1.21 | Shew_1047 | -
MNXR3769_i: deamido-NAD+:ammonia ligase (AMP-forming) | H(+) + diphosphate(3-) + AMP + NAD(+) <=> NH4(+) + ATP + deamido-NAD(2-) | intracellular | 6.3.1.5, 6.3.5.1 | Shew_1464 or MetaCyc_GHQJ_1512_MONOMER | -
MNXR3836_i: ATP:nicotinamide-nucleotide adenylyltransferase | H(+) + nicotinate beta-D-ribonucleotide + ATP <=> diphosphate(3-) + deamido-NAD(2-) | intracellular | 2.7.7.1, 2.7.7.18 | Shew_2932 or MetaCyc_GHQJ_3032_MONOMER | -
MNXR33034_i: Deamido-NAD+:L-glutamine amido-ligase (AMP-forming) | H2O + ATP + deamido-NAD(2-) + L-glutamine zwitterion <=> H(+) + diphosphate(3-) + AMP + NAD(+) + L-glutamate | intracellular | 6.3.1.5, 6.3.5.1 | Shew_1464 or MetaCyc_GHQJ_1512_MONOMER | -
MNXR3827_i: ATP:nicotinamide-nucleotide adenylyltransferase | H(+) + ATP + beta-nicotinamide D-ribonucleotide <=> diphosphate(3-) + NAD(+) | intracellular | 2.7.7.1, 2.7.7.18 | Shew_2932 | -
MNXR3759_i: ATP:NAD+ 2'-phosphotransferase | H(+) + NADP(+) + ADP <=> ATP + NAD(+) | intracellular | 2.7.1.23 | Shew_2773 or Shew_0662 or Shew_0663 or Shew_0664 or MetaCyc_GHQJ_2499_MONOMER or MetaCyc_GHQJ_2863_MONOMER | -
MNXR3771_i: NADPH:NAD+ oxidoreductase | NADPH + NAD(+) <=> NADH(2-) + NADP(+) | intracellular | 1.6.1.1, 1.6.1.2 | Shew_0662 or Shew_0663 or Shew_0664 or Shew_2773 or MetaCyc_GHQJ_684_MONOMER or MetaCyc_GHQJ_686_MONOMER or MetaCyc_GHQJ_2095_MONOMER | -
MNXR3767_i: NADP+ 2'-phosphohydrolase | H2O + NADP(+) <=> NAD(+) + phosphate | intracellular | 3.1.3.- | - | -
MNXR3745_i: NAD+ phosphohydrolase | H2O + NAD(+) <=> 2 H(+) + AMP + beta-nicotinamide D-ribonucleotide | intracellular | 3.6.1.22, 3.6.1.9, 6.5.1.2 | MetaCyc_GHQJ_1317_MONOMER | -
MNXR15016_i: Nicotinamide ribonucleotide phosphohydrolase | H2O + beta-nicotinamide D-ribonucleotide <=> beta-nicotinamide D-riboside + phosphate | intracellular | 3.1.3.5 | Shew_1210 or Shew_1285 or Shew_1913 or Shew_2135 or MetaCyc_GHQJ_380_MONOMER or MetaCyc_GHQJ_1317_MONOMER or MetaCyc_GHQJ_2215_MONOMER | -
MNXR4360_i: N-Ribosylnicotinamide:orthophosphate ribosyltransferase | H(+) + nicotinamide + alpha-D-ribose 1-phosphate(2-) <=> beta-nicotinamide D-riboside + phosphate | intracellular | 2.4.2.1 | Shew_2812 | -
MNXR55770_i: Nicotinate-nucleotide:pyrophosphate phosphoribosyltransferase (carboxylating) | 2 H(+) + 5-phosphoribosyl diphosphate + quinolinate(2-) <=> diphosphate(3-) + CO(2) + nicotinate beta-D-ribonucleotide | intracellular | 2.4.2.19 | Shew_3435 or MetaCyc_GHQJ_3542_MONOMER | -
MNXR3870_i: Nicotinate D-ribonucleotide phosphohydrolase | nicotinate beta-D-ribonucleotide + H2O <=> beta-D-ribosylnicotinate + phosphate | intracellular | 3.1.3.5 | Shew_1210 or Shew_1285 or Shew_1913 or Shew_2135 | -
MNXR3856_i: Nicotinate D-ribonucleoside:orthophosphate ribosyltransferase | H(+) + nicotinate + alpha-D-ribose 1-phosphate(2-) <=> beta-D-ribosylnicotinate + phosphate | intracellular | 2.4.2.1 | Shew_2812 | -
MNXR55871_i: glycerone phosphate:iminosuccinate alkyltransferase (cyclizing) | Iminoaspartate + glycerone phosphate <=> 2 H2O + quinolinate(2-) + phosphate | intracellular | 2.5.1.72 | Shew_1928 or MetaCyc_GHQJ_1991_MONOMER | -

Genes: Shew_1047, MetaCyc_GHQJ_1070_MONOMER, Shew_1928, MetaCyc_GHQJ_1991_MONOMER, Shew_3435, MetaCyc_GHQJ_3542_MONOMER, Shew_1210, Shew_1285, Shew_1913, Shew_2135, Shew_2812, Shew_2932, MetaCyc_GHQJ_3032_MONOMER, Shew_1464, MetaCyc_GHQJ_1512_MONOMER, MetaCyc_GHQJ_380_MONOMER, MetaCyc_GHQJ_1317_MONOMER, MetaCyc_GHQJ_2215_MONOMER, Shew_2773, Shew_0662, Shew_0663, Shew_0664, MetaCyc_GHQJ_2499_MONOMER, MetaCyc_GHQJ_2863_MONOMER, MetaCyc_GHQJ_684_MONOMER, MetaCyc_GHQJ_686_MONOMER, MetaCyc_GHQJ_2095_MONOMER